# Cardiolipin Biosynthesis CL(22:5(7Z,10Z,13Z,16Z,19Z)/14:0/20:4(5Z,8Z,11Z,14Z)/20:4(5Z,8Z,11Z,14Z)) (SMP0229875)

Organism: Homo sapiens
Category: Metabolite Pathway / Metabolic

## Description
Cardiolipin (CL) is an important component of the inner mitochondrial membrane where it constitutes about 20% of the total lipid composition. It is essential for the optimal function of numerous enzymes that are involved in mitochondrial energy metabolism (Wikipedia). Cardiolipin biosynthesis occurs mainly in the mitochondria, but there also exists an alternative synthesis route for CDP-diacylglycerol that takes place in the endoplasmic reticulum. This second route may supplement this pathway. All membrane-localized enzymes are coloured dark green in the image. First, dihydroxyacetone phosphate (or glycerone phosphate) from glycolysis is used by the cytosolic enzyme glycerol-3-phosphate dehydrogenase [NAD(+)] to synthesize sn-glycerol 3-phosphate. Second, the mitochondrial outer membrane enzyme glycerol-3-phosphate acyltransferase esterifies an acyl-group to the sn-1 position of sn-glycerol 3-phosphate to form 1-acyl-sn-glycerol 3-phosphate (lysophosphatidic acid or LPA). Third, the enzyme 1-acyl-sn-glycerol-3-phosphate acyltransferase converts LPA into phosphatidic acid (PA or 1,2-diacyl-sn-glycerol 3-phosphate) by esterifying an acyl-group to the sn-2 position of the glycerol backbone. PA is then transferred to the inner mitochondrial membrane to continue cardiolipin synthesis. Fourth, magnesium-dependent phosphatidate cytidylyltransferase catalyzes the conversion of PA into CDP-diacylglycerol. Fifth, CDP-diacylglycerol--glycerol-3-phosphate 3-phosphatidyltransferase synthesizes phosphatidylglycerophosphate (PGP). Sixth, phosphatidylglycerophosphatase and protein-tyrosine phosphatase dephosphorylates PGP to form phosphatidylglycerol (PG). Last, cardiolipin synthase catalyzes the synthesis of cardiolipin by transferring a phosphatidyl group from a second CDP-diacylglycerol to PG. It requires a divalent metal cation cofactor.

## Reactions among these elements
1. Dihydroxyacetone phosphate + NADH => Glycerol 3-phosphate + NAD; catalysed by Glycerol-3-phosphate dehydrogenase [NAD(+)], cytoplasmic (GPD1)
2. Clupanodonoyl-CoA + Glycerol 3-phosphate => Coenzyme A + LysoPA(22:5(7Z,10Z,13Z,16Z,19Z)/0:0); catalysed by Glycerol-3-phosphate acyltransferase (GPAM)

## Proteins
Glycerol-3-phosphate dehydrogenase [NAD(+)], cytoplasmic (GPD1, P21695); 1-Acyl-sn-glycerol-3-phosphate acyltransferase epsilon (AGPAT5, Q9NUQ2); Phosphatidate cytidylyltransferase 2 (CDS2, O95674); CDP-diacylglycerol--glycerol-3-phosphate 3-phosphatidyltransferase, mitochondrial (PGS1, Q32NB8); Phosphatidylglycerophosphatase and protein-tyrosine phosphatase 1 (PTPMT1, Q8WUK0); Cardiolipin synthase (CRLS1, Q9UJA2); Glycerol-3-phosphate acyltransferase

## Genes in the diagram
GPAM

## Metabolites
CDP-DG(20:4(5Z,8Z,11Z,14Z)/20:4(5Z,8Z,11Z,14Z)); Clupanodonoyl-CoA; Coenzyme A; Cytidine monophosphate; Cytidine triphosphate; Dihydroxyacetone phosphate; Glycerol 3-phosphate; Hydrogen Ion; LysoPA(22:5(7Z,10Z,13Z,16Z,19Z)/0:0); NAD; NADH; PA(22:5(7Z,10Z,13Z,16Z,19Z)/14:0); PG(16:0/16:0); Phosphate; Pyrophosphate; Tetradecanoyl-CoA ; Water

## References
PMID 16678169, PMID 21173190, PMID 22409430, PMID 16460752, PMID 24549054, PMID 7772607, PMID 14702039, PMID 17974005